2-Oxocarboxylic acid metabolism - Alkalilimnicola ehrlichii
KEGG pathway aeh01210
Organism: Alkalilimnicola ehrlichii (Prokaryotes > Bacteria > other Gammaproteobacteria > Alkalilimnicola)
Projected from a reference pathway through KEGG orthologs, so not all of it need apply to this organism.
Class: Pathway map

[Valine/isoleucine biosynthesis, pyruvate => valine / 2-oxobutanoate => isoleucine (module M00019, complete in this genome)]
1. Pyruvate => (S)-2-Acetolactate. (S)-2-Acetolactate + CO2 <=> 2 Pyruvate (R00226, EC 2.2.1.6). Catalysed by acetolactate synthase I/II/III large subunit: Mlg_2038; acetolactate synthase I/III small subunit: Mlg_0543.
2. (S)-2-Acetolactate <=> 3-Hydroxy-3-methyl-2-oxobutanoic acid (R05071, EC 1.1.1.86). Catalysed by ketol-acid reductoisomerase: Mlg_0544.
3. 3-Hydroxy-3-methyl-2-oxobutanoic acid => (R)-2,3-Dihydroxy-3-methylbutanoate. (R)-2,3-Dihydroxy-3-methylbutanoate + NADP+ <=> 3-Hydroxy-3-methyl-2-oxobutanoic acid + NADPH + H+ (R04440, EC 1.1.1.86). Catalysed by ketol-acid reductoisomerase: Mlg_0544.
  Alternative to steps 2-3: (S)-2-Acetolactate => (R)-2,3-Dihydroxy-3-methylbutanoate. (R)-2,3-Dihydroxy-3-methylbutanoate + NADP+ <=> (S)-2-Acetolactate + NADPH + H+ (R04439, EC 1.1.1.86). Catalysed by ketol-acid reductoisomerase: Mlg_0544.
4. (R)-2,3-Dihydroxy-3-methylbutanoate => 3-Methyl-2-oxobutanoic acid. (R)-2,3-Dihydroxy-3-methylbutanoate <=> 3-Methyl-2-oxobutanoic acid + H2O (R04441, EC 4.2.1.9). Catalysed by dihydroxy-acid dehydratase: Mlg_0418, Mlg_1553.
5. 3-Methyl-2-oxobutanoic acid <=> L-Valine. L-Valine + 2-Oxoglutarate <=> 3-Methyl-2-oxobutanoic acid + L-Glutamate (R01214, EC 2.6.1.42). Catalysed by branched-chain amino acid aminotransferase: Mlg_2699.
6. New starting compound: 2-Oxobutanoate => (S)-2-Aceto-2-hydroxybutanoate. Pyruvate + 2-Oxobutanoate <=> (S)-2-Aceto-2-hydroxybutanoate + CO2 (R08648, EC 2.2.1.6). Catalysed by acetolactate synthase I/II/III large subunit: Mlg_2038; acetolactate synthase I/III small subunit: Mlg_0543.
7. (S)-2-Aceto-2-hydroxybutanoate <=> (R)-3-Hydroxy-3-methyl-2-oxopentanoate (R05069, EC 1.1.1.86). Catalysed by ketol-acid reductoisomerase: Mlg_0544.
8. (R)-3-Hydroxy-3-methyl-2-oxopentanoate => (R)-2,3-Dihydroxy-3-methylpentanoate. (R)-2,3-Dihydroxy-3-methylpentanoate + NADP+ <=> (R)-3-Hydroxy-3-methyl-2-oxopentanoate + NADPH + H+ (R05068, EC 1.1.1.86). Catalysed by ketol-acid reductoisomerase: Mlg_0544.
9. (R)-2,3-Dihydroxy-3-methylpentanoate => (S)-3-Methyl-2-oxopentanoic acid. (R)-2,3-Dihydroxy-3-methylpentanoate <=> (S)-3-Methyl-2-oxopentanoic acid + H2O (R05070, EC 4.2.1.9). Catalysed by dihydroxy-acid dehydratase: Mlg_0418, Mlg_1553.
10. (S)-3-Methyl-2-oxopentanoic acid <=> L-Isoleucine. L-Isoleucine + 2-Oxoglutarate <=> (S)-3-Methyl-2-oxopentanoic acid + L-Glutamate (R02199, EC 2.6.1.42). Catalysed by branched-chain amino acid aminotransferase: Mlg_2699.

[Citrate cycle, first carbon oxidation, oxaloacetate => 2-oxoglutarate (module M00010, complete in this genome)]
1. Oxaloacetate + Acetyl-CoA => Citrate. Citrate + CoA <=> Acetyl-CoA + H2O + Oxaloacetate (R00351, EC 2.3.3.1, 2.3.3.5). Catalysed by citrate synthase: Mlg_2752; 2-methylcitrate synthase: Mlg_2604.
2. Citrate => Isocitrate. Citrate <=> cis-Aconitate + H2O (R01325, EC 4.2.1.3). Catalysed by aconitate hydratase: Mlg_1454; aconitate hydratase 2 / 2-methylisocitrate dehydratase: Mlg_1453. Then: Isocitrate <=> cis-Aconitate + H2O (R01900, EC 4.2.1.3). Catalysed by aconitate hydratase: Mlg_1454; aconitate hydratase 2 / 2-methylisocitrate dehydratase: Mlg_1453. Alternatively: Citrate <=> Isocitrate (R01324, EC 4.2.1.3). Catalysed by aconitate hydratase: Mlg_1454; aconitate hydratase 2 / 2-methylisocitrate dehydratase: Mlg_1453.
3. Isocitrate => 2-Oxoglutarate. Isocitrate + NADP+ <=> Oxalosuccinate + NADPH + H+ (R01899, EC 1.1.1.42). Catalysed by isocitrate dehydrogenase: Mlg_0262, Mlg_1121. Then: Oxalosuccinate <=> 2-Oxoglutarate + CO2 (R00268, EC 1.1.1.42). Catalysed by isocitrate dehydrogenase: Mlg_0262, Mlg_1121. Alternatively: Isocitrate + NADP+ <=> 2-Oxoglutarate + CO2 + NADPH + H+ (R00267, EC 1.1.1.42). Catalysed by isocitrate dehydrogenase: Mlg_0262, Mlg_1121. Alternatively: Isocitrate + NAD+ <=> 2-Oxoglutarate + CO2 + NADH + H+ (R00709, EC 1.1.1.41). Catalysed by isocitrate dehydrogenase (NAD+): Mlg_0664.

[Ornithine biosynthesis, glutamate => ornithine (module M00028, complete in this genome)]
1. L-Glutamate => N-Acetyl-L-glutamate. Acetyl-CoA + L-Glutamate <=> CoA + N-Acetyl-L-glutamate (R00259, EC 2.3.1.1). Catalysed by glutamate N-acetyltransferase / amino-acid N-acetyltransferase: Mlg_2085; amino-acid N-acetyltransferase: Mlg_0363.
2. N-Acetyl-L-glutamate => N-Acetyl-L-glutamate 5-phosphate. ATP + N-Acetyl-L-glutamate <=> ADP + N-Acetyl-L-glutamate 5-phosphate (R02649, EC 2.7.2.8). Catalysed by acetylglutamate kinase: Mlg_0084.
3. N-Acetyl-L-glutamate 5-phosphate => N-Acetyl-L-glutamate 5-semialdehyde. N-Acetyl-L-glutamate 5-semialdehyde + Orthophosphate + NADP+ <=> N-Acetyl-L-glutamate 5-phosphate + NADPH + H+ (R03443, EC 1.2.1.38). Catalysed by N-acetyl-gamma-glutamyl-phosphate reductase: Mlg_0434.
4. N-Acetyl-L-glutamate 5-semialdehyde => N-Acetylornithine. N-Acetylornithine + 2-Oxoglutarate <=> N-Acetyl-L-glutamate 5-semialdehyde + L-Glutamate (R02283, EC 2.6.1.11). Catalysed by acetylornithine/N-succinyldiaminopimelate aminotransferase: Mlg_1102.
5. N-Acetylornithine => L-Ornithine. N-Acetylornithine + H2O <=> Acetate + L-Ornithine (R00669, EC 3.5.1.16). Catalysed by acetylornithine deacetylase: Mlg_0364, Mlg_1722. Alternatively: N-Acetylornithine + L-Glutamate <=> L-Ornithine + N-Acetyl-L-glutamate (R02282, EC 2.3.1.35). Catalysed by glutamate N-acetyltransferase / amino-acid N-acetyltransferase: Mlg_2085.

[Leucine biosynthesis, 2-oxoisovalerate => 2-oxoisocaproate (module M00432, complete in this genome)]
1. 3-Methyl-2-oxobutanoic acid + Acetyl-CoA => alpha-Isopropylmalate. alpha-Isopropylmalate + CoA <=> Acetyl-CoA + 3-Methyl-2-oxobutanoic acid + H2O (R01213, EC 2.3.3.13). Catalysed by 2-isopropylmalate synthase: Mlg_0551.
2. alpha-Isopropylmalate => (2R,3S)-3-Isopropylmalate. alpha-Isopropylmalate <=> 2-Isopropylmaleate + H2O (R03968, EC 4.2.1.33). Catalysed by 3-isopropylmalate/(R)-2-methylmalate dehydratase large subunit: Mlg_1228; 3-isopropylmalate/(R)-2-methylmalate dehydratase small subunit: Mlg_1229. Then: (2R,3S)-3-Isopropylmalate <=> 2-Isopropylmaleate + H2O (R04001, EC 4.2.1.33). Catalysed by 3-isopropylmalate/(R)-2-methylmalate dehydratase large subunit: Mlg_1228; 3-isopropylmalate/(R)-2-methylmalate dehydratase small subunit: Mlg_1229.
3. (2R,3S)-3-Isopropylmalate => 4-Methyl-2-oxopentanoate. (2R,3S)-3-Isopropylmalate + NAD+ <=> (2S)-2-Isopropyl-3-oxosuccinate + NADH + H+ (R04426, EC 1.1.1.85). Catalysed by 3-isopropylmalate dehydrogenase: Mlg_1230, Mlg_2362. Then: 4-Methyl-2-oxopentanoate + CO2 <=> (2S)-2-Isopropyl-3-oxosuccinate (R01652). Non-enzymatic.

[Ectoine biosynthesis, aspartate => ectoine (module M00033, complete in this genome)]
1. L-Aspartate => 4-Phospho-L-aspartate. ATP + L-Aspartate <=> ADP + 4-Phospho-L-aspartate (R00480, EC 2.7.2.4). Catalysed by aspartate kinase: Mlg_1480.
2. 4-Phospho-L-aspartate => L-Aspartate 4-semialdehyde. L-Aspartate 4-semialdehyde + Orthophosphate + NADP+ <=> 4-Phospho-L-aspartate + NADPH + H+ (R02291, EC 1.2.1.11). Catalysed by aspartate-semialdehyde dehydrogenase: Mlg_1231.
3. L-Aspartate 4-semialdehyde => L-2,4-Diaminobutanoate. L-Glutamate + L-Aspartate 4-semialdehyde <=> 2-Oxoglutarate + L-2,4-Diaminobutanoate (R06977, EC 2.6.1.76). Catalysed by diaminobutyrate-2-oxoglutarate transaminase: Mlg_1191.
4. L-2,4-Diaminobutanoate => N(gamma)-Acetyldiaminobutyrate. L-2,4-Diaminobutanoate + Acetyl-CoA <=> N(gamma)-Acetyldiaminobutyrate + CoA (R06978, EC 2.3.1.178). Catalysed by L-2,4-diaminobutyric acid acetyltransferase: Mlg_1192.
5. N(gamma)-Acetyldiaminobutyrate => Ectoine. N(gamma)-Acetyldiaminobutyrate <=> H2O + Ectoine (R06979, EC 4.2.1.108). Catalysed by L-ectoine synthase: Mlg_1190.

[Isoleucine biosynthesis, pyruvate => 2-oxobutanoate (module M00535, partly present)]
1. Pyruvate => (R)-2-Methylmalate. Reaction R07399. No gene is listed for this step.
2. (R)-2-Methylmalate => 2-Methylmaleate. (R)-2-Methylmalate <=> 2-Methylmaleate + H2O (R03896, EC 4.2.1.35). Catalysed by 3-isopropylmalate/(R)-2-methylmalate dehydratase large subunit: Mlg_1228; 3-isopropylmalate/(R)-2-methylmalate dehydratase small subunit: Mlg_1229.
3. 2-Methylmaleate => D-erythro-3-Methylmalate. 2-Methylmaleate + H2O <=> D-erythro-3-Methylmalate (R03898, EC 4.2.1.35). Catalysed by 3-isopropylmalate/(R)-2-methylmalate dehydratase large subunit: Mlg_1228; 3-isopropylmalate/(R)-2-methylmalate dehydratase small subunit: Mlg_1229.
4. D-erythro-3-Methylmalate => 2-Oxobutanoate. 2-Oxobutanoate + CO2 + NADH + H+ <=> D-erythro-3-Methylmalate + NAD+ (R00994, EC 1.1.1.85). Catalysed by 3-isopropylmalate dehydrogenase: Mlg_1230, Mlg_2362.

[Further reactions]
  Links 2-Oxoglutarate + L-Phenylalanine and L-Glutamate + Phenylpyruvate. L-Phenylalanine + 2-Oxoglutarate <=> Phenylpyruvate + L-Glutamate (R00694, EC 2.6.1.1). Catalysed by aspartate aminotransferase: Mlg_1087, Mlg_2554.
  Links 2-Oxoglutarate + L-Tyrosine and L-Glutamate + 3-(4-Hydroxyphenyl)pyruvate. L-Tyrosine + 2-Oxoglutarate <=> 3-(4-Hydroxyphenyl)pyruvate + L-Glutamate (R00734, EC 2.6.1.1). Catalysed by aspartate aminotransferase: Mlg_1087, Mlg_2554.
  2-Oxoglutarate => Succinyl-CoA. 2 Reduced ferredoxin + Succinyl-CoA + CO2 + 2 H+ <=> 2 Oxidized ferredoxin + 2-Oxoglutarate + CoA (R01197, EC 1.2.7.11, 1.2.7.3). Catalysed by 2-oxoglutarate/2-oxoacid ferredoxin oxidoreductase subunit alpha: Mlg_0697, Mlg_0788; 2-oxoglutarate/2-oxoacid ferredoxin oxidoreductase subunit beta: Mlg_0696, Mlg_0787.
  2-Oxoglutarate => Succinyl-CoA. 2-Oxoglutarate + CoA + NAD+ <=> Succinyl-CoA + CO2 + NADH + H+ (R08549, EC 1.2.1.105). Catalysed by 2-oxoglutarate dehydrogenase E1 component: Mlg_2609; dihydrolipoyl dehydrogenase: Mlg_0271, Mlg_1181, Mlg_2607; 2-oxoglutarate dehydrogenase E2 component (dihydrolipoamide succinyltransferase): Mlg_2608.
  2-Oxoadipate => Glutaryl-CoA. 2-Oxoadipate + CoA + NAD+ <=> Glutaryl-CoA + CO2 + NADH + H+ (R01933, EC 1.2.1.-). Catalysed by dihydrolipoyl dehydrogenase: Mlg_0271, Mlg_1181, Mlg_2607; 2-oxoglutarate dehydrogenase E2 component (dihydrolipoamide succinyltransferase): Mlg_2608.
  Pyruvate => Acetyl-CoA. Pyruvate + CoA + NAD+ <=> Acetyl-CoA + CO2 + NADH + H+ (R00209, EC 1.2.1.104). Catalysed by pyruvate dehydrogenase E1 component: Mlg_0269; dihydrolipoyl dehydrogenase: Mlg_0271, Mlg_1181, Mlg_2607; pyruvate dehydrogenase E2 component (dihydrolipoyllysine-residue acetyltransferase): Mlg_0270, Mlg_2595.
  Pyruvate => Acetyl-CoA. 2 Reduced ferredoxin + Acetyl-CoA + CO2 + 2 H+ <=> 2 Oxidized ferredoxin + Pyruvate + CoA (R01196, EC 1.2.7.11). Catalysed by 2-oxoglutarate/2-oxoacid ferredoxin oxidoreductase subunit alpha: Mlg_0697, Mlg_0788; 2-oxoglutarate/2-oxoacid ferredoxin oxidoreductase subunit beta: Mlg_0696, Mlg_0787.
  3-Methyl-2-oxobutanoic acid => 2-Methylpropanoyl-CoA. 3-Methyl-2-oxobutanoic acid + CoA + NAD+ <=> 2-Methylpropanoyl-CoA + CO2 + NADH + H+ (R01210, EC 1.2.1.25). Catalysed by dihydrolipoyl dehydrogenase: Mlg_0271, Mlg_1181, Mlg_2607; 2-oxoisovalerate dehydrogenase E1 component: Mlg_2596.
  2-Oxobutanoate <=> (S)-2-Aminobutanoate. (S)-2-Aminobutanoate + 2-Oxoglutarate <=> 2-Oxobutanoate + L-Glutamate (R10991, EC 2.6.1.42). Catalysed by branched-chain amino acid aminotransferase: Mlg_2699.
  (S)-3-Methyl-2-oxopentanoic acid => (S)-2-Methylbutanoyl-CoA. (S)-3-Methyl-2-oxopentanoic acid + CoA + NAD+ <=> (S)-2-Methylbutanoyl-CoA + CO2 + NADH + H+ (R03171, EC 1.2.1.25). Catalysed by dihydrolipoyl dehydrogenase: Mlg_0271, Mlg_1181, Mlg_2607; 2-oxoisovalerate dehydrogenase E1 component: Mlg_2596.
  Oxaloacetate <=> L-Aspartate. L-Aspartate + 2-Oxoglutarate <=> Oxaloacetate + L-Glutamate (R00355, EC 2.6.1.1). Catalysed by aspartate aminotransferase: Mlg_1087, Mlg_2554.
  alpha-Isopropylmalate => (2R,3S)-3-Isopropylmalate. (2R,3S)-3-Isopropylmalate <=> alpha-Isopropylmalate (R10170, EC 4.2.1.33). Catalysed by 3-isopropylmalate/(R)-2-methylmalate dehydratase large subunit: Mlg_1228; 3-isopropylmalate/(R)-2-methylmalate dehydratase small subunit: Mlg_1229.
  (2R,3S)-3-Isopropylmalate => 4-Methyl-2-oxopentanoate. (2R,3S)-3-Isopropylmalate + NAD+ <=> 4-Methyl-2-oxopentanoate + CO2 + NADH + H+ (R10052, EC 1.1.1.85). Catalysed by 3-isopropylmalate dehydrogenase: Mlg_1230, Mlg_2362.
  4-Methyl-2-oxopentanoate <=> L-Leucine. L-Leucine + 2-Oxoglutarate <=> 4-Methyl-2-oxopentanoate + L-Glutamate (R01090, EC 2.6.1.42). Catalysed by branched-chain amino acid aminotransferase: Mlg_2699.
  4-Methyl-2-oxopentanoate => 3-Methylbutanoyl-CoA. 4-Methyl-2-oxopentanoate + CoA + NAD+ <=> 3-Methylbutanoyl-CoA + CO2 + NADH + H+ (R01651, EC 1.2.1.25). Catalysed by dihydrolipoyl dehydrogenase: Mlg_0271, Mlg_1181, Mlg_2607; 2-oxoisovalerate dehydrogenase E1 component: Mlg_2596.
  2-(2'-Methylthio)ethylmalic acid <=> 3-(2'-Methylthio)ethylmalic acid (R08620, EC 4.2.1.170). Catalysed by 3-isopropylmalate/(R)-2-methylmalate dehydratase large subunit: Mlg_1228.
  Links 2-Oxo-5-methylthiopentanoic acid and Homomethionine. 2-Oxo-5-methylthiopentanoic acid + L-Amino acid <=> Homomethionine + 2-Oxo acid (R08622, EC 2.6.1.-). Catalysed by branched-chain amino acid aminotransferase: Mlg_2699.
  2-(3'-Methylthio)propylmalic acid <=> 3-(3'-Methylthio)propylmalic acid (R08624, EC 4.2.1.170). Catalysed by 3-isopropylmalate/(R)-2-methylmalate dehydratase large subunit: Mlg_1228.
  Links 2-Oxo-6-methylthiohexanoic acid and Dihomomethionine. 2-Oxo-6-methylthiohexanoic acid + L-Amino acid <=> Dihomomethionine + 2-Oxo acid (R08626, EC 2.6.1.-). Catalysed by branched-chain amino acid aminotransferase: Mlg_2699.
  2-(4'-Methylthio)butylmalic acid <=> 3-(4'-Methylthio)butylmalic acid (R08628, EC 4.2.1.170). Catalysed by 3-isopropylmalate/(R)-2-methylmalate dehydratase large subunit: Mlg_1228.
  2-(5'-Methylthio)pentylmalic acid <=> 3-(5'-Methylthio)pentylmalic acid (R08634, EC 4.2.1.170). Catalysed by 3-isopropylmalate/(R)-2-methylmalate dehydratase large subunit: Mlg_1228.
  2-(6'-Methylthio)hexylmalic acid <=> 3-(6'-Methylthio)hexylmalic acid (R08641, EC 4.2.1.170). Catalysed by 3-isopropylmalate/(R)-2-methylmalate dehydratase large subunit: Mlg_1228.
  2-(7'-Methylthio)heptylmalic acid <=> 3-(7'-Methylthio)heptylmalic acid (R08645, EC 4.2.1.170). Catalysed by 3-isopropylmalate/(R)-2-methylmalate dehydratase large subunit: Mlg_1228.

[Modules complete in this genome]
  Valine/isoleucine biosynthesis, pyruvate => valine / 2-oxobutanoate => isoleucine (M00019)
  Ornithine biosynthesis, glutamate => ornithine (M00028)
  Ectoine biosynthesis, aspartate => ectoine (M00033)
  Citrate cycle, first carbon oxidation, oxaloacetate => 2-oxoglutarate (M00010)
  Citrate cycle, second carbon oxidation, 2-oxoglutarate => oxaloacetate (M00011)
  Leucine biosynthesis, 2-oxoisovalerate => 2-oxoisocaproate (M00432)
  Pyruvate oxidation, pyruvate => acetyl-CoA (M00307)
